Lactobacillus mucosae DSM 13345 (Tjmoutinho/Lactobacillus): Fatty Acid Degradation
Organism: Limosilactobacillus mucosae DSM 13345
3 reactions and 6 genes.
The model file names no subsystems; reactions are grouped by the subsystem or pathway that their identifiers have in BiGG, VMH, KEGG or MetaCyc, so a group may be only a fragment of its pathway.

1. (S)-3-Hydroxybutanoyl-CoA:NAD+ oxidoreductase (rxn01451_c), EC 1.1.1.211, 1.1.1.35
   NAD + (S)-3-Hydroxybutyryl-CoA <-> NADH + H+ + Acetoacetyl-CoA  (cytosol)
   Genes: 1423771_._3_._peg_._734 or 1423771_._3_._peg_._734

2. Acetyl-CoA:acetyl-CoA C-acetyltransferase (rxn00178_c), EC 2.3.1.9
   2 Acetyl-CoA <-> CoA + Acetoacetyl-CoA  (cytosol)
   Genes: 1423771_._3_._peg_._641 or 1423771_._3_._peg_._641

3. primary_alcohol:NAD+ oxidoreductase (rxn05871_c), EC 1.1.1.1, 1.1.1.71
   NAD + 1-Alcohol <-> NADH + H+ + RCHO  (cytosol)
   Genes: 1423771_._3_._peg_._1358 or 1423771_._3_._peg_._43 or 1423771_._3_._peg_._925 or 1423771_._3_._peg_._978